Cutibacterium_4 (cgj-tang/MAMBO_MCMC_run): Histidine metabolism
Organism: an organism or community that the file does not name
15 reactions and 16 genes.
The model file names no subsystems; reactions are grouped by the subsystem or pathway that their identifiers have in BiGG, VMH, KEGG or MetaCyc, so a group may be only a fragment of its pathway.

reaction | equation | compartment | EC | gene rule | PMID
L-Histidinol-phosphate phosphohydrolase | H2O + L-histidinol-phosphate => Phosphate + H+ + L-Histidinol | cytosol_0 | 3.1.3.15 | kb|g.2938.peg.1253 | -
L-Histidinol:NAD+ oxidoreductase | NAD + L-Histidinol <=> NADH + H+ + L-Histidinal | cytosol_0 | 1.1.1.23 | kb|g.2938.peg.570 | -
L-Histidinal:NAD+ oxidoreductase | H2O + NAD + L-Histidinal => NADH + 2 H+ + L-Histidine | cytosol_0 | 1.1.1.23 | kb|g.2938.peg.570 | -
L-Histidine ammonia-lyase | L-Histidine => NH3 + Urocanate | cytosol_0 | 4.3.1.3 | kb|g.2938.peg.821 | -
4,5-Dihydro-4-oxo-5-imidazolepropanoate hydro-lyase | 4-Imidazolone-5-propanoate <=> H2O + Urocanate | cytosol_0 | 4.2.1.49 | kb|g.2938.peg.673 | -
4-imidazolone-5-propanoate amidohydrolase | H2O + 4-Imidazolone-5-propanoate => N-Formimino-L-glutamate | cytosol_0 | 3.5.2.7 | kb|g.2938.peg.405 | -
N-Formimino-L-glutamate iminohydrolase | H2O + N-Formimino-L-glutamate <=> NH3 + N-Formyl-L-glutamate | cytosol_0 | 3.5.3.13 | kb|g.2938.peg.530 | -
N-Formyl-L-glutamate amidohydrolase | H2O + N-Formyl-L-glutamate <=> L-Glutamate + Formate | cytosol_0 | 3.5.1.68 | kb|g.2938.peg.543 | -
5-Amino-2-oxopentanoate:2-oxoglutarate aminotransferase | 2-Oxoglutarate + L-histidinol-phosphate <=> L-Glutamate + imidazole acetol-phosphate | cytosol_0 | 2.6.1.9 | (kb|g.2938.peg.692) and (kb|g.2938.peg.2159) | -
1-(5-Phospho-D-ribosyl)-ATP:pyrophosphate phosphoribosyl-transferase | ATP + PRPP => PPi + Phosphoribosyl-ATP | cytosol_0 | 2.4.2.17 | kb|g.2938.peg.326 | -
Phosphoribosyl-ATP pyrophosphohydrolase | H2O + Phosphoribosyl-ATP => PPi + Phosphoribosyl-AMP | cytosol_0 | 3.6.1.31 | (kb|g.2938.peg.477) and (kb|g.2938.peg.487) | -
1-(5-phospho-D-ribosyl)-AMP 1,6-hydrolase | H2O + Phosphoribosyl-AMP <=> phosphoribosylformiminoaicar-phosphate | cytosol_0 | 3.5.4.19 | (kb|g.2938.peg.477) and (kb|g.2938.peg.487) | -
N-(5'-Phospho-D-ribosylformimino)-5-amino-1- | phosphoribosylformiminoaicar-phosphate <=> phosphoribulosylformimino-AICAR-phosphate | cytosol_0 | 5.3.1.16 | kb|g.2938.peg.37 | -
Imidazole-glycerol-3-phosphate synthase | L-Glutamine + phosphoribulosylformimino-AICAR-phosphate => L-Glutamate + H+ + D-erythro-imidazol-glycerol-phosphate + AICAR | cytosol_0 | 2.4.2.-, 4.1.3.-, 4.3.2.10 | (kb|g.2938.peg.32) and (kb|g.2938.peg.474) | -
D-erythro-1-(Imidazol-4-yl)glycerol 3-phosphate hydro-lyase | D-erythro-imidazol-glycerol-phosphate => H2O + imidazole acetol-phosphate | cytosol_0 | 4.2.1.19 | kb|g.2938.peg.348 | -